One subsystem of 2702.476 (emmamglass/bacterialvaginosis_interactions), a genome-scale metabolic model of Gardnerella vaginalis: 4 reactions and 11 genes.
The model file names no subsystems; reactions are grouped by the subsystem or pathway that their identifiers have in BiGG, VMH, KEGG or MetaCyc, so a group may be only a fragment of its pathway.
Gene identifiers with a prefix, such as gvh:HMPREF9231_0819, appear to be sequence matches in KEGG and can belong to other species.

reaction | equation | compartment | EC | gene rule | PMID
5-methyltetrahydropteroyltri-L-glutamate:L-selenohomocysteine Se-methyltransferase | Selenohomocysteine + 5-Methyltetrahydropteroyltri-L-glutamate <=> Selenomethionine + Tetrahydropteroyltri-L-glutamate | cytosol | 2.1.1.13, 2.1.1.14 | gvh:HMPREF9231_0819 or daa:AKL17_2636 | -
ATP:selenate adenylyltransferase | Selenate + ATP <=> PPi + Adenylylselenate | cytosol | 2.7.7.4 | gak:X907_0578 or azt:TSH58p_03810 or rpe:RPE_1761 or pmob:HG718_01310 or abq:ABAZ39_06030 | -
Hydrogen selenide:NADP+ oxidoreductase | Selenite + 3 NADPH + 4 H+ <=> Selenide + 3 H2O + 3 NADP | cytosol | 1.8.1.-, 1.8.1.9 | cmr:Cycma_1744 or tsm:ASU32_13775 or gvg:HMPREF0421_20118 or psyh:D0S48_18060 | -
methaneselenol:NADP+ oxidoreductase | Methylselenic acid + 2 NADPH + 3 H+ <=> Methaneselenol + 2 H2O + 2 NADP | cytosol | 1.8.1.9 | cmr:Cycma_1744 or tsm:ASU32_13775 or gvg:HMPREF0421_20118 or psyh:D0S48_18060 | -

Genes: gvh:HMPREF9231_0819, daa:AKL17_2636, gak:X907_0578, azt:TSH58p_03810, rpe:RPE_1761, pmob:HG718_01310, abq:ABAZ39_06030, cmr:Cycma_1744, tsm:ASU32_13775, gvg:HMPREF0421_20118, psyh:D0S48_18060

Subsystem: Selenocompound metabolism